One subsystem of Bordetella_SEED_model (cristalzucsd/Achromobacter_xylosoxidans), a genome-scale metabolic model of Achromobacter: 29 reactions and 49 genes.
The model file names no subsystems; reactions are grouped by the subsystem or pathway that their identifiers have in BiGG, VMH, KEGG or MetaCyc, so a group may be only a fragment of its pathway.

1. Creatinine iminohydrolase, EC 3.5.4.1, 3.5.4.21
   H2O + H+ + Creatinine <-> NH3 + N-Methylhydantoin  (cytosol_0)
   Genes: fig|222.273.peg.5297

2. 1-Pyrroline-4-hydroxy-2-carboxylate aminohydrolase (decyclizing), EC 3.5.4.22
   NH3 + 2,5-Dioxopentanoate -> H2O + H+ + 1-Pyrroline-4-hydroxy-2-carboxylate  (cytosol_0)
   Genes: (fig|222.273.peg.823 or fig|222.273.peg.2814) or fig|222.273.peg.721

3. gamma-glutamyl-gamma aminobutyric acid dehydrogenase, EC 1.2.1.-
   H2O + NADP + gamma-glutamyl-gamma-butyraldehyde -> NADPH + 2 H+ + gamma-Glutamyl-GABA  (cytosol_0)
   Genes: fig|222.273.peg.2160

4. 4-Guanidinobutanamide amidohydrolase, EC 3.5.1.4
   H2O + 4-Guanidinobutanamide -> NH3 + 4-Guanidinobutanoate  (cytosol_0)
   Genes: fig|222.273.peg.4540 or fig|222.273.peg.3413 or fig|222.273.peg.5670

5. 4-Guanidinobutanoate amidinohydrolase, EC 3.5.3.7
   H2O + 4-Guanidinobutanoate <-> Urea + GABA  (cytosol_0)
   Genes: fig|222.273.peg.53 or fig|222.273.peg.1209 or fig|222.273.peg.1911 or fig|222.273.peg.49

6. Urea:carbon-dioxide ligase (ADP-forming), EC 6.3.4.6
   ATP + Urea + H2CO3 -> ADP + Phosphate + H+ + Allophanate  (cytosol_0)
   Genes: fig|222.273.peg.5015

7. Urea-1-carboxylate amidohydrolase, EC 3.5.1.54
   H2O + 3 H+ + Allophanate -> 2 CO2 + 2 NH3  (cytosol_0)
   Genes: fig|222.273.peg.5016 or ((fig|222.273.peg.241 or fig|222.273.peg.516) and (fig|222.273.peg.517 or fig|222.273.peg.240))

8. L Arginine 4 aminobutanoate amidinotransferase, EC 2.1.4.1
   L-Arginine + GABA <-> Ornithine + 4-Guanidinobutanoate  (cytosol_0)
   Genes: fig|222.273.peg.2960 or fig|222.273.peg.4787

9. N2-Acetyl-L-ornithine:L-glutamate N-acetyltransferase, EC 2.3.1.35
   L-Glutamate + N-Acetylornithine <-> Ornithine + N-Acetyl-L-glutamate  (cytosol_0)
   Genes: fig|222.273.peg.603

10. L ornithine carboxy lyase putrescine forming, EC 4.1.1.17
   Ornithine + H+ -> CO2 + Putrescine  (cytosol_0)
   Genes: fig|222.273.peg.5390 or (fig|222.273.peg.3997 or fig|222.273.peg.5971)

11. L ornithine ammonia lyase cyclizing L proline forming, EC 4.3.1.12
   Ornithine <-> NH3 + L-Proline  (cytosol_0)
   Genes: fig|222.273.peg.3948 or fig|222.273.peg.3016 or fig|222.273.peg.294

12. Proline dehydrogenase, EC 1.5.99.8
   FAD + L-Proline <-> FADH2 + 1-Pyrroline-5-carboxylate  (cytosol_0)
   Genes: fig|222.273.peg.2303

13. L-Proline:NADP+ 5-oxidoreductase, EC 1.5.1.2
   NADP + L-Proline <-> NADPH + 2 H+ + 1-Pyrroline-5-carboxylate  (cytosol_0)
   Genes: fig|222.273.peg.3153 or fig|222.273.peg.5550

14. L-Proline:NAD+ 5-oxidoreductase, EC 1.5.1.2
   NAD + L-Proline <-> NADH + 2 H+ + 1-Pyrroline-5-carboxylate  (cytosol_0)
   Genes: fig|222.273.peg.5550 or fig|222.273.peg.3153

15. proline racemase, EC 5.1.1.4
   L-Proline <-> D-Proline  (cytosol_0)
   Genes: fig|222.273.peg.4731

16. Carbamoyl-phosphate:L-ornithine carbamoyltransferase, EC 2.1.3.3
   Ornithine + Carbamoylphosphate -> Phosphate + H+ + Citrulline  (cytosol_0)
   Genes: fig|222.273.peg.1903

17. L arginine carboxy lyase agmatine forming, EC 4.1.1.19
   L-Arginine + H+ -> CO2 + Agmatine  (cytosol_0)
   Genes: fig|222.273.peg.5390

18. L-Arginine amidinohydrolase, EC 3.5.3.1
   H2O + L-Arginine -> Ornithine + Urea  (cytosol_0)
   Genes: fig|222.273.peg.3131

19. carbamoyl-phosphate:N2-acetyl-L-ornithine carbamoyltransferase, EC 2.1.3.9
   Carbamoylphosphate + N-Acetylornithine -> Phosphate + H+ + N-Acetyl-L-citrulline  (cytosol_0)
   Genes: fig|222.273.peg.4914

20. trans 4 Hydroxy L proline acceptor oxidoreductase, EC 1.5.-.-
   FAD + trans-4-Hydroxy-L-proline <-> FADH2 + 3-Hydroxy-L-1-pyrroline-5-carboxylate  (cytosol_0)
   Genes: fig|222.273.peg.2303

21. 4-Aminobutyraldehyde:NAD+ oxidoreductase, EC 1.2.1.3
   H2O + NADP + 4-Aminobutanal -> NADPH + 2 H+ + GABA  (cytosol_0)
   Genes: fig|222.273.peg.5480 or fig|222.273.peg.393 or fig|222.273.peg.6043 or fig|222.273.peg.394 or fig|222.273.peg.2482 or fig|222.273.peg.395 or fig|222.273.peg.2184 or fig|222.273.peg.345

22. 4-aminobutanal:NAD+ 1-oxidoreductase, EC 1.2.1.-, 1.2.1.19, 1.2.1.3
   H2O + NAD + 4-Aminobutanal -> NADH + 2 H+ + GABA  (cytosol_0)
   Genes: (fig|222.273.peg.395 or fig|222.273.peg.2184 or fig|222.273.peg.2482 or fig|222.273.peg.394 or fig|222.273.peg.345 or fig|222.273.peg.5480 or fig|222.273.peg.6043 or fig|222.273.peg.393) or fig|222.273.peg.2160

23. rxn05126, EC 1.2.1.-
   H2O + NAD + gamma-glutamyl-gamma-butyraldehyde -> NADH + 2 H+ + gamma-Glutamyl-GABA  (cytosol_0)
   Genes: fig|222.273.peg.2160

24. N acetyl L glutamate 5 semialdehyde NADP plus 5 oxidoreductase phosphrylating, EC 1.2.1.38
   NADPH + H+ + n-acetylglutamyl-phosphate -> NADP + Phosphate + 2-Acetamido-5-oxopentanoate  (cytosol_0)
   Genes: fig|222.273.peg.2865 or fig|222.273.peg.2864 or fig|222.273.peg.707

25. ATP:L-glutamate 5-phosphotransferase, EC 2.7.2.11
   ATP + L-Glutamate <-> ADP + L-Glutamyl 5-phosphate  (cytosol_0)
   Genes: fig|222.273.peg.5677

26. L glutamate 5 semialdehyde NADP plus 5 oxidoreductase phosphorylating, EC 1.2.1.41
   NADPH + H+ + L-Glutamyl 5-phosphate -> NADP + Phosphate + L-Glutamate5-semialdehyde  (cytosol_0)
   Genes: fig|222.273.peg.4697

27. L-glutamate 5-semialdehyde dehydratase (spontaneous)
   L-Glutamate5-semialdehyde -> H2O + H+ + 1-Pyrroline-5-carboxylate  (cytosol_0)
   Genes: unknown gene

28. L-Glutamate 5-semialdehyde:NAD+ oxidoreductase, EC 1.2.1.88, 1.5.1.12
   H2O + NAD + L-Glutamate5-semialdehyde -> NADH + L-Glutamate + 2 H+  (cytosol_0)
   Genes: fig|222.273.peg.3967

29. Acetyl-CoA:L-glutamate N-acetyltransferase, EC 2.3.1.1
   Acetyl-CoA + L-Glutamate -> CoA + H+ + N-Acetyl-L-glutamate  (cytosol_0)
   Genes: fig|222.273.peg.603 or fig|222.273.peg.1937

Subsystem: Arginine and proline metabolism